One subsystem of Path2Models BMID000000142441, a genome-scale metabolic model of Pseudomonas aeruginosa M18: 2 reactions and 4 genes.
The model assigns no subsystems; reactions are grouped by the KEGG pathway of their KEGG reaction, so a group may be only a fragment of its pathway. Arrows are two-way because the pipeline did not curate directions.

1. D-alanine:D-alanine ligase (ADP-forming), EC 6.3.2.4
   H(+) + D-alanyl-D-alanine + ADP + phosphate <-> 2 D-alanine zwitterion + ATP  (intracellular)
   Genes: PAM18_0736 or PAM18_4501

2. alanine racemase, EC 5.1.1.1
   D-alanine zwitterion <-> L-alanine zwitterion  (intracellular)
   Genes: PAM18_5041 or PAM18_5422

Genes: PAM18_0736, PAM18_4501, PAM18_5041, PAM18_5422

Subsystem: D-Alanine metabolism